purine ribonucleosides degradation in an organism or community that the file does not name
Subsystem of bin_019 (David-Lee86/min-com-choc), a genome-scale metabolic model of an organism or community that the file does not name. It holds 6 reactions and 5 genes.

reaction | equation | compartment | EC | gene rule | PMID
adenosine deaminase | adenosine + H2O + H+ -> inosine + ammonium | cytosol | - | (bin_019_contig18_124325_124969_-) or (bin_019_contig15_17034_18173_-) or (bin_019_contig27_99970_100209_+) or (bin_019_contig27_100118_100477_+) | -
inosine:orthophosphate ribosyltransferase | inosine + phosphate <-> hypoxanthine + α-D-ribose-1-phosphate | cytosol | - | bin_019_contig7_39125_39409_- | -
D-Ribose 1,5-phosphomutase | α-D-ribose-1-phosphate -> D-ribose 5-phosphate | cytosol | - | - | -
Adenosine:orthophosphate ribosyltransferase | adenosine + phosphate <-> adenine + α-D-ribose-1-phosphate | cytosol | - | bin_019_contig7_39125_39409_- | -
Xanthosine:orthophosphate ribosyltransferase | xanthosine + phosphate <-> xanthine + α-D-ribose-1-phosphate | cytosol | - | bin_019_contig7_39125_39409_- | -
guanosine:orthophosphate ribosyltransferase | guanosine + phosphate <-> guanine + α-D-ribose-1-phosphate | cytosol | - | bin_019_contig7_39125_39409_- | -